One subsystem of mcadre_results (LewisLabUCSD/iCHO3K), a genome-scale metabolic model of Homo sapiens: 29 reactions and 5 genes.

- Coenzyme A + 4,8 dimethylnonanoyl-CoA + H2O + Nicotinamide adenine dinucleotide => Acetyl-CoA + 2,6 dimethylheptanoyl-CoA + H+ + Nicotinamide adenine dinucleotide - reduced in the mitochondrion. Beta oxidation of long chain fatty acid, encoded by ACADM.
- 6 Coenzyme A + 6 Flavin adenine dinucleotide oxidized + 6 H2O + 6 Nicotinamide adenine dinucleotide + Tetradecanoyl-CoA (n-C14:0CoA) => 7 Acetyl-CoA + 6 Flavin adenine dinucleotide reduced + 6 H+ + 6 Nicotinamide adenine dinucleotide - reduced in the mitochondrion. Beta oxidation of long chain fatty acid, encoded by (ACADS) or (ACADM).
- 6 Coenzyme A + 6 Flavin adenine dinucleotide oxidized + 6 H2O + 6 Nicotinamide adenine dinucleotide + pentadecanoyl Coenzyme A => 6 Acetyl-CoA + 6 Flavin adenine dinucleotide reduced + 6 H+ + 6 Nicotinamide adenine dinucleotide - reduced + Propanoyl-CoA in the mitochondrion. Beta oxidation of long chain fatty acid (odd chain), encoded by (ACADS) or (ACADM).
- 4 Coenzyme A + 3 Flavin adenine dinucleotide oxidized + 4 H2O + Hexadecenoyl-CoA (n-C16:1CoA) + 4 Nicotinamide adenine dinucleotide => 4 Acetyl-CoA + 3 Flavin adenine dinucleotide reduced + 4 H+ + 4 Nicotinamide adenine dinucleotide - reduced + Octanoyl-CoA (n-C8:0CoA) in the mitochondrion. Beta oxidation  fatty acid, encoded by (ACADS) or (ACADM).
- 3 Coenzyme A + 3 Flavin adenine dinucleotide oxidized + 3 H2O + 3 Nicotinamide adenine dinucleotide + Octanoyl-CoA (n-C8:0CoA) => 4 Acetyl-CoA + 3 Flavin adenine dinucleotide reduced + 3 H+ + 3 Nicotinamide adenine dinucleotide - reduced in the mitochondrion. Beta oxidation of med/long chain fatty acid, encoded by (ACADS) or (ACADM).
- 7 Coenzyme A + 7 Flavin adenine dinucleotide oxidized + 7 H2O + heptadecanoyl coa + 7 Nicotinamide adenine dinucleotide => 7 Acetyl-CoA + 7 Flavin adenine dinucleotide reduced + 7 H+ + 7 Nicotinamide adenine dinucleotide - reduced + Propanoyl-CoA in the mitochondrion. Beta oxidation of long chain fatty acid (odd chain), encoded by ACADM.
- 5 Coenzyme A + 4 Flavin adenine dinucleotide oxidized + 5 H2O + 5 Nicotinamide adenine dinucleotide + trans-Octadec-2-enoyl-CoA => 5 Acetyl-CoA + 4 Flavin adenine dinucleotide reduced + 5 H+ + 5 Nicotinamide adenine dinucleotide - reduced + Octanoyl-CoA (n-C8:0CoA) in the mitochondrion. Beta oxidation  fatty acid, encoded by (ACADS) or (ACADM).
- 5 Coenzyme A + 4 Flavin adenine dinucleotide oxidized + 5 H2O + 5 Nicotinamide adenine dinucleotide + vaccenyl coenzyme A => 5 Acetyl-CoA + 4 Flavin adenine dinucleotide reduced + 5 H+ + 5 Nicotinamide adenine dinucleotide - reduced + Octanoyl-CoA (n-C8:0CoA) in the mitochondrion. Beta oxidation  fatty acid, encoded by (ACADS) or (ACADM).
- 5 Coenzyme A + 4 Flavin adenine dinucleotide oxidized + 5 H2O + 5 Nicotinamide adenine dinucleotide + Octadecenoyl-CoA (n-C18:1CoA) => 5 Acetyl-CoA + 4 Flavin adenine dinucleotide reduced + 5 H+ + 5 Nicotinamide adenine dinucleotide - reduced + Octanoyl-CoA (n-C8:0CoA) in the mitochondrion. Beta oxidation  fatty acid, encoded by (ACADM) or (ACADS).
- 5 Coenzyme A + 3 Flavin adenine dinucleotide oxidized + 5 H2O + linoleic coenzyme A + 5 Nicotinamide adenine dinucleotide => 5 Acetyl-CoA + 3 Flavin adenine dinucleotide reduced + 5 H+ + 5 Nicotinamide adenine dinucleotide - reduced + Octanoyl-CoA (n-C8:0CoA) in the mitochondrion. Beta oxidation of fatty acid, encoded by (ACADM) or (ACADS).
- 5 Coenzyme A + 3 Flavin adenine dinucleotide oxidized + 5 H2O + linoelaidyl coenzyme A + 5 Nicotinamide adenine dinucleotide => 5 Acetyl-CoA + 3 Flavin adenine dinucleotide reduced + 5 H+ + 5 Nicotinamide adenine dinucleotide - reduced + Octanoyl-CoA (n-C8:0CoA) in the mitochondrion. Beta oxidation of fatty acid, encoded by (ACADM) or (ACADS).
- 5 Coenzyme A + 2 Flavin adenine dinucleotide oxidized + 5 H2O + alpha-Linolenoyl-CoA + 5 Nicotinamide adenine dinucleotide => 5 Acetyl-CoA + 2 Flavin adenine dinucleotide reduced + 5 H+ + 5 Nicotinamide adenine dinucleotide - reduced + Octanoyl-CoA (n-C8:0CoA) in the mitochondrion. Beta oxidation of fatty acid, encoded by (ACADM) or (ACADS).
- arachidyl coenzyme A + Coenzyme A + Flavin adenine dinucleotide oxidized + H2O + Nicotinamide adenine dinucleotide => Acetyl-CoA + Flavin adenine dinucleotide reduced + H+ + Nicotinamide adenine dinucleotide - reduced + Stearoyl-CoA (n-C18:0CoA) in the mitochondrion. Beta oxidation of long chain fatty acid, encoded by (ACADS) or (ACADM).
- Coenzyme A + Flavin adenine dinucleotide oxidized + H2O + Nicotinamide adenine dinucleotide + Stearoyl-CoA (n-C18:0CoA) => Acetyl-CoA + Flavin adenine dinucleotide reduced + H+ + Nicotinamide adenine dinucleotide - reduced + Palmitoyl-CoA (n-C16:0CoA) in the mitochondrion. Beta oxidation of long chain fatty acid, encoded by (ACADM) or (ACADM) or (ACADS) or (ACADS).
- 7 Coenzyme A + 7 Flavin adenine dinucleotide oxidized + 7 H2O + 7 Nicotinamide adenine dinucleotide + Palmitoyl-CoA (n-C16:0CoA) => 8 Acetyl-CoA + 7 Flavin adenine dinucleotide reduced + 7 H+ + 7 Nicotinamide adenine dinucleotide - reduced in the mitochondrion. Beta oxidation of long chain fatty acid, encoded by (ACADM) or (ACADS).
- 4 Coenzyme A + 4 Flavin adenine dinucleotide oxidized + 4 H2O + 4 Nicotinamide adenine dinucleotide + Palmitoyl-CoA (n-C16:0CoA) => 4 Acetyl-CoA + 4 Flavin adenine dinucleotide reduced + 4 H+ + 4 Nicotinamide adenine dinucleotide - reduced + Octanoyl-CoA (n-C8:0CoA) in the mitochondrion. Beta oxidation of long chain fatty acid, encoded by (ACADS) or (ACADM).
- Coenzyme A + dihomo-gamma-linolenyl coenzyme A + Flavin adenine dinucleotide oxidized + H2O + Nicotinamide adenine dinucleotide => Acetyl-CoA + Flavin adenine dinucleotide reduced + H+ + gamma-linolenoyl-CoA + Nicotinamide adenine dinucleotide - reduced in the mitochondrion. Beta oxidation of fatty acid, encoded by (ACADS) or (ACADM).
- 5 Coenzyme A + 5 H2O + gamma-linolenoyl-CoA + 5 Nicotinamide adenine dinucleotide + 2 O2 => 5 Acetyl-CoA + 2 Hydrogen peroxide + 5 H+ + 5 Nicotinamide adenine dinucleotide - reduced + Octanoyl-CoA (n-C8:0CoA) in the mitochondrion. Beta oxidation of fatty acid, encoded by (ACADM) or (ACADS).
- Coenzyme A + eicosatetranoyl coenzyme A + Flavin adenine dinucleotide oxidized + H2O + Nicotinamide adenine dinucleotide => Acetyl-CoA + Flavin adenine dinucleotide reduced + H+ + Nicotinamide adenine dinucleotide - reduced + stearidonyl coenzyme A in the mitochondrion. Beta oxidation  fatty acid, encoded by (ACADS) or (ACADM).
- 5 Coenzyme A + Flavin adenine dinucleotide oxidized + 5 H2O + 5 Nicotinamide adenine dinucleotide + stearidonyl coenzyme A => 5 Acetyl-CoA + Flavin adenine dinucleotide reduced + 5 H+ + 5 Nicotinamide adenine dinucleotide - reduced + Octanoyl-CoA (n-C8:0CoA) in the mitochondrion. Beta oxidation of fatty acid, encoded by (ACADM) or (ACADS).
- adrenyl coenzyme A + Coenzyme A + Flavin adenine dinucleotide oxidized + H2O + Nicotinamide adenine dinucleotide => Acetyl-CoA + C20:4-CoA + Flavin adenine dinucleotide reduced + H+ + Nicotinamide adenine dinucleotide - reduced in the mitochondrion. Beta oxidation of long chain fatty acid, encoded by (ACADM) or (ACADS).
- C20:4-CoA + 9 Coenzyme A + 5 Flavin adenine dinucleotide oxidized + 9 H2O + 9 Nicotinamide adenine dinucleotide => 10 Acetyl-CoA + 5 Flavin adenine dinucleotide reduced + 9 H+ + 9 Nicotinamide adenine dinucleotide - reduced in the mitochondrion. Beta oxidation of long chain fatty acid, encoded by (ACADS) or (ACADS) or (ACADM) or (ACADM).
- 2 Coenzyme A + docosa-4,7,10,13,16-pentaenoyl coenzyme A + 2 H2O + 2 Nicotinamide adenine dinucleotide => 2 Acetyl-CoA + 2 H+ + gamma-linolenoyl-CoA + 2 Nicotinamide adenine dinucleotide - reduced in the mitochondrion. Beta oxidation of fatty acid, encoded by (ACADM) or (ACADS).
- Coenzyme A + docosa-4,7,10,13,16-pentaenoyl coenzyme A + H2O + Nicotinamide adenine dinucleotide + O2 => Acetyl-CoA + Hydrogen peroxide + H+ + Nicotinamide adenine dinucleotide - reduced + timnodonyl coenzyme A in the mitochondrion. Beta oxidation of long chain fatty acid, encoded by (ACADS) or (ACADM).
- Coenzyme A + H2O + Nicotinamide adenine dinucleotide + timnodonyl coenzyme A => Acetyl-CoA + H+ + Nicotinamide adenine dinucleotide - reduced + stearidonyl coenzyme A in the mitochondrion. Beta oxidation of fatty acid, encoded by (ACADM) or (ACADS).
- cervonyl coenzyme A + 10 Coenzyme A + 4 Flavin adenine dinucleotide oxidized + 10 H2O + 10 Nicotinamide adenine dinucleotide => 11 Acetyl-CoA + 4 Flavin adenine dinucleotide reduced + 10 H+ + 10 Nicotinamide adenine dinucleotide - reduced in the mitochondrion. Beta oxidation of long chain fatty acid, encoded by (ACADS) or (ACADM).
- cervonyl coenzyme A + Coenzyme A + H2O + Nicotinamide adenine dinucleotide => Acetyl-CoA + H+ + Nicotinamide adenine dinucleotide - reduced + timnodonyl coenzyme A in the mitochondrion. Beta oxidation of long chain fatty acid, encoded by (ACADS) or (ACADM).
- Electron transfer flavoprotein oxidized + Flavin adenine dinucleotide reduced => Electron transfer flavoprotein reduced + Flavin adenine dinucleotide oxidized in the mitochondrion. electron transfer flavoprotein, encoded by (ETFB) and (ETFA) or (ETFB) and (ETFA).
- Electron transfer flavoprotein reduced + Ubiquinone-10 => Electron transfer flavoprotein oxidized + Ubiquinol-10 in the mitochondrion. Electron transfer flavoprotein-ubiquinone oxidoreductase, encoded by ETFDH.

Subsystem: Fatty acid oxidation